Klebsiella pneumoniae MGH 78578 (ModelSEED/ProjectNotebooks): Butanoate metabolism
Organism: Klebsiella pneumoniae subsp. pneumoniae MGH 78578
3 reactions and 2 genes.
The model file names no subsystems; reactions are grouped by the subsystem or pathway that their identifiers have in BiGG, VMH, KEGG or MetaCyc, so a group may be only a fragment of its pathway.

reaction | equation | compartment | EC | gene rule | PMID
rxn00160: (R)-Malate:NAD+ oxidoreductase (decarboxylating) | NAD + D-Malate => Pyruvate + NADH + CO2 | cytosol | 1.1.1.83 | peg_1032 | -
rxn02112: (R,R)-Butane-2,3-diol:NAD+ oxidoreductase | BDOH + NAD <=> ACTN + NADH + H+ | cytosol | 1.1.1.4 | peg_2076 | -
rxn01685: Acetoin:NAD+ oxidoreductase | ACTN + NAD <=> NADH + DTYL + H+ | cytosol | 1.1.1.-, 1.1.1.304, 1.1.1.5 | peg_2076 | -

Genes: peg_1032, peg_2076